Organism: Homo sapiens
Category: Metabolic

Summary
A triglyceride (TG, triacylglycerol, TAG, or triacylglyceride) is an ester derived from glycerol and three fatty acids. Triglycerides are the main constituents of body fat in humans and other animals, as well as vegetable fat. They are also present in the blood to enable the bidirectional transference of adipose fat and blood glucose from the liver, and are a major component of human skin oils. (Wikipedia) De novo biosynthesis of triglycerides is also known as the phosphatidic acid pathway, and it is mainly associated with the liver and adipose tissue. All membrane-localized enzymes are coloured dark green in the image. First, dihydroxyacetone phosphate (or glycerone phosphate) from glycolysis is used by the cytosolic enzyme glycerol-3-phosphate dehydrogenase [NAD(+)] to synthesize sn-glycerol 3-phosphate. Second, the mitochondrial outer membrane enzyme glycerol-3-phosphate acyltransferase esterifies an acyl-group to the sn-1 position of sn-glycerol 3-phosphate to form 1-acyl-sn-glycerol 3-phosphate (lysophosphatidic acid or LPA). The next three steps are localized to the endoplasmic reticulum membrane. The enzyme 1-acyl-sn-glycerol-3-phosphate acyltransferase converts LPA into phosphatidic acid (1,2-diacyl-sn-glycerol 3-phosphate) by esterifying an acyl-group to the sn-2 position of the glycerol backbone. Next, magnesium-dependent phosphatidate phosphatase catalyzes the conversion of phosphatidic acid into diacylglycerol. Last, the enzyme diacylglycerol O-acyltransferase synthesizes triacylglycerol from diacylglycerol and a fatty acyl-CoA.

Proteins
Glycerol-3-phosphate acyltransferase 1, mitochondrial (GPAM, Q9HCL2); Glycerol-3-phosphate dehydrogenase [NAD(+)], cytoplasmic (GPD1, P21695); 1-acyl-sn-glycerol-3-phosphate acyltransferase alpha (AGPAT1, Q99943); Diacylglycerol O-acyltransferase 1 (DGAT1, O75907); Phosphatidate phosphatase LPIN1 (LPIN1, Q14693)

Metabolites
Coenzyme A; DG(10:0/13:0/0:0); Decanoyl-CoA; Dihydroxyacetone phosphate; Glycerol 3-phosphate; Hydrogen Ion; Isoheneicosanoyl-CoA; LPA(10:0/0:0); NAD; NADH; PA(10:0/13:0); Phosphate; TG(10:0/13:0/i-21:0); Tridecanoyl-CoA; Water

Steps
1. NADH + Dihydroxyacetone phosphate + Hydrogen Ion => NAD + Glycerol 3-phosphate; enzyme: Glycerol-3-phosphate dehydrogenase [NAD(+)], cytoplasmic (GPD1)
2. Decanoyl-CoA + Glycerol 3-phosphate => Coenzyme A + LPA(10:0/0:0); enzyme: Glycerol-3-phosphate acyltransferase 1, mitochondrial (GPAM)
3. Tridecanoyl-CoA + LPA(10:0/0:0) => Coenzyme A + PA(10:0/13:0); enzyme: 1-acyl-sn-glycerol-3-phosphate acyltransferase alpha (AGPAT1)
4. Water + PA(10:0/13:0) => DG(10:0/13:0/0:0) + Phosphate; enzyme: Phosphatidate phosphatase LPIN1 (LPIN1)
5. DG(10:0/13:0/0:0) + Isoheneicosanoyl-CoA => Coenzyme A + TG(10:0/13:0/i-21:0); enzyme: Diacylglycerol O-acyltransferase 1 (DGAT1)

Linked pathways
Glycolysis via Dihydroxyacetone phosphate

References
PMID 18238778, PMID 21873652, PMID 16214399, PMID 8944226, PMID 24549054, PMID 7772607, PMID 14702039, PMID 17974005

Pathway: De Novo Triacylglycerol Biosynthesis TG(10:0/13:0/i-21:0) (SMP0031749, PW032648)